Monoterpenoid biosynthesis in an organism or community that the file does not name
Subsystem of 1496.3126.PATRIC.KEGGprot.bhi (csbl/cdifficile_diet_interactions), a genome-scale metabolic model of an organism or community that the file does not name. It holds 4 reactions and 1 gene.
The model file names no subsystems; reactions are grouped by the subsystem or pathway that their identifiers have in BiGG, VMH, KEGG or MetaCyc, so a group may be only a fragment of its pathway.

1. (-)-Limonene,NADPH:oxygen oxidoreductase (6-hydroxylating) (rxn01786_c), EC 1.14.13.48
   Limonene + NADPH + O2 + H+ → (-)-trans-Carveol + H2O + NADP  (cytosol)
   Genes: ag:AAC25032

2. Carveol Dehydrogenase (rxn19263_c), EC 1.1.1.243
   NADP + (-)-trans-Carveol ⇌ Carvol + NADPH + H+  (cytosol)
   Genes: ag:AAC25032

3. (-)-Limonene,NADPH:oxygen oxidoreductase (7-hydroxylating) (rxn01788_c), EC 1.14.13.49
   NADPH + O2 + H+ + Limonene → Perillyl alcohol + H2O + NADP  (cytosol)
   Genes: ag:AAC25032

4. Geranyl-Diphosphate Diphosphate-Lyase [Cyclizing, (-)-Endo-Fenchol-Forming] (rxn01467_c), EC 4.2.3.10
   H2O + Geranyldiphosphate ⇌ Fenchyl alcohol + PPi + H+  (cytosol)